Glyoxylate and dicarboxylate metabolism in Clostridioides difficile 630
Subsystem of Clostridium difficile 630 (csbl/Jenior_CdifficileGENRE_2021), a genome-scale metabolic model of Clostridioides difficile 630. It holds 9 reactions and 7 genes.
The model file names no subsystems; reactions are grouped by the subsystem or pathway that their identifiers have in BiGG, VMH, KEGG or MetaCyc, so a group may be only a fragment of its pathway.

1. (3R)-3-Hydroxybutanoyl-CoA hydro-lyase, EC 4.2.1.55
   (R)-3-Hydroxybutanoyl-CoA <=> H2O + Crotonyl-CoA  (cytosol)
   Genes: 272563.8.peg.1109 or 272563.8.peg.837

2. (R)-Glycerate:NAD+ oxidoreductase, EC 1.1.1.60
   NAD + Glycerate <=> NADH + H+ + Tartronate semialdehyde  (cytosol)
   Genes: 272563.8.peg.2940 or 272563.8.peg.2940

3. (R)-Glycerate:NADP+ oxidoreductase, EC 1.1.1.60
   NADP + Glycerate <=> NADPH + H+ + Tartronate semialdehyde  (cytosol)
   Genes: 272563.8.peg.2940 or 272563.8.peg.2940

4. Oxalate:CoA ligase (AMP-forming), EC 6.2.1.8
   ATP + CoA + Oxalate => PPi + AMP + Oxalyl-CoA  (cytosol)
   Genes: 272563.8.peg.3596

5. glycine synthase, EC 1.4.4.2, 1.8.1.4, 2.1.2.10
   NAD + Glycine + Tetrahydrofolate <=> NADH + CO2 + NH3 + 5-10-Methylenetetrahydrofolate  (cytosol)
   Genes: 272563.8.peg.240 and 272563.8.peg.766

6. 4-hydroxy-2-oxoglutarate glyoxylate-lyase (pyruvate-forming), EC 4.1.3.16, 4.1.3.42
   4-Hydroxy-2-oxoglutarate <=> Pyruvate + Glyoxalate  (cytosol)

7. glyoxylate carboxy-lyase (dimerizing; tartronate-semialdehyde-forming), EC 4.1.1.47
   2 Glyoxalate + H+ => CO2 + Tartronate semialdehyde  (cytosol)

8. 2-Phosphoglycolate phosphohydrolase, EC 3.1.3.18
   H2O + 2-Phosphoglycolate => Phosphate + Glycolate  (cytosol)
   Genes: 272563.8.peg.3777

9. hydroxypyruvate carboxy-lyase (glycolaldehyde-forming), EC 4.1.1.40
   H+ + Hydroxypyruvate <=> CO2 + Glycolaldehyde  (cytosol)